Aminoacyl-tRNA biosynthesis in Gardnerella vaginalis
Subsystem of 2702.343 (emmamglass/Gardnerella_Pangenome), a genome-scale metabolic model of Gardnerella vaginalis. It holds 19 reactions and 23 genes.
The model file names no subsystems; reactions are grouped by the subsystem or pathway that their identifiers have in BiGG, VMH, KEGG or MetaCyc, so a group may be only a fragment of its pathway.
Identifiers like gvh:HMPREF9231_1142 are KEGG genes, often of other species, which seem to stand in for this genome's matching genes.

1. L-Serine:tRNA(Ser) ligase (AMP-forming), EC 6.1.1.11
   tRNA(Ser) + ATP + L-Serine <-> L-Seryl-tRNA(Ser) + PPi + AMP + 2 H+  (cytosol)
   Genes: gvh:HMPREF9231_1142

2. L-Cysteine:tRNA(Cys) ligase (AMP-forming), EC 6.1.1.16
   tRNA(Cys) + ATP + L-Cysteine <-> L-Cysteinyl-tRNA(Cys) + PPi + AMP + H+  (cytosol)
   Genes: gvg:HMPREF0421_21138

3. L-Proline:tRNA(Pro) ligase (AMP-forming), EC 6.1.1.15
   tRNA(Pro) + ATP + L-Proline <-> L-Prolyl-tRNA(Pro) + PPi + AMP + 2 H+  (cytosol)
   Genes: gvh:HMPREF9231_0633

4. Aspartyl-tRNA synthetase, EC 6.1.1.12, 6.1.1.23
   L-Aspartate + tRNA(Asp) + ATP <-> L-Aspartyl-tRNA(Asp) + PPi + AMP + H+  (cytosol)
   Genes: gvg:HMPREF0421_20832

5. L-Tyrosine:tRNA(Tyr) ligase (AMP-forming), EC 6.1.1.1
   tRNA(Tyr) + ATP + L-Tyrosine <-> L-Tyrosyl-tRNA(Tyr) + PPi + AMP + H+  (cytosol)
   Genes: gvg:HMPREF0421_20590

6. L-Tryptophan -tRNA(Trp) ligase (AMP-forming), EC 6.1.1.2
   L-Tryptophan + tRNA(Trp) + ATP <-> L-Tryptophanyl-tRNA(Trp) + PPi + AMP + H+  (cytosol)
   Genes: gvg:HMPREF0421_20153

7. L-Threonine:tRNA(Thr) ligase (AMP-forming), EC 6.1.1.3
   L-Threonine + tRNA(Thr) + ATP <-> L-Threonyl-tRNA(Thr) + PPi + AMP + 2 H+  (cytosol)
   Genes: gvh:HMPREF9231_0875

8. Isoleucyl-tRNA synthetase, EC 6.1.1.5
   L-Isoleucine + tRNA(Ile) + ATP <-> L-Isoleucyl-tRNA(Ile) + PPi + AMP + H+  (cytosol)
   Genes: gvh:HMPREF9231_1070

9. Arginyl-tRNA synthetase, EC 6.1.1.19
   tRNA(Arg) + ATP + L-Arginine <-> L-Arginyl-tRNA + PPi + AMP + H+  (cytosol)
   Genes: gvg:HMPREF0421_21318

10. L-Leucine:tRNA(Leu) ligase (AMP-forming), EC 6.1.1.4
   tRNA(Leu) + ATP + L-Leucine <-> L-Leucyl-tRNA + PPi + AMP + H+  (cytosol)
   Genes: gvh:HMPREF9231_0829

11. L-Lysine:tRNALys ligase (AMP-forming), EC 6.1.1.6
   tRNA(Lys) + ATP + L-Lysine <-> L-Lysyl-tRNA + PPi + AMP  (cytosol)
   Genes: gvg:HMPREF0421_20537 or mul:MUL_1626

12. L-Valine:tRNAVal ligase (AMP-forming), EC 6.1.1.9
   tRNA(Val) + ATP + L-Valine <-> L-Valyl-tRNA(Val) + PPi + AMP + H+  (cytosol)
   Genes: gvh:HMPREF9231_0202

13. L-Phenylalanine:tRNA(Ala) ligase (AMP-forming), EC 6.1.1.20
   tRNA(Phe) + ATP + L-Phenylalanine <-> L-Phenylalanyl-tRNA(Phe) + PPi + AMP + H+  (cytosol)
   Genes: gvh:HMPREF9231_0965 or gvg:HMPREF0421_20584

14. L-Methionine:tRNAMet ligase (AMP-forming), EC 6.1.1.10
   tRNA(Met) + ATP + L-Methionine <-> PPi + AMP + H+ + L-Methionyl-tRNA  (cytosol)
   Genes: gvg:HMPREF0421_20283

15. Alanine---Trna Ligase, EC 6.1.1.7
   ATP + L-Alanine + tRNA(Ala) <-> PPi + AMP + H+ + L-Alanyl-tRNA  (cytosol)
   Genes: gvg:HMPREF0421_21093

16. Glycine:tRNA(Gly) ligase (AMP-forming), EC 6.1.1.14
   tRNA(Gly) + ATP + Glycine <-> Glycyl-tRNA(Gly) + PPi + AMP + H+  (cytosol)
   Genes: gvg:HMPREF0421_20511

17. Histidyl-tRNA synthetase, EC 6.1.1.21
   L-Histidine + tRNA(His) + ATP <-> L-Histidyl-tRNA(His) + PPi + AMP + H+  (cytosol)
   Genes: gvh:HMPREF9231_0740

18. Glu-Trna(Gln):L-Glutamine Amido-Ligase(Adp-Forming), EC 6.3.5.7
   Glu-tRNA(Gln) + H2O + ATP + L-Glutamine <-> Gln-tRNA(Gln) + ADP + Phosphate + L-Glutamate + H+  (cytosol)
   Genes: gvh:HMPREF9231_1345 or gvg:HMPREF0421_20063 or gvg:HMPREF0421_20065 or gvg:HMPREF0421_20064

19. Asp-tRNA(Asn):L-glutamine amido-ligase (ADP-forming), EC 6.3.5.6
   Asn-tRNA(Asn) + ADP + Phosphate + L-Glutamate + 2 H+ <-> Asp-tRNA(Asn) + H2O + ATP + L-Glutamine  (cytosol)
   Genes: gvh:HMPREF9231_1345 or gvg:HMPREF0421_20063 or gvg:HMPREF0421_20065 or gvg:HMPREF0421_20064

Genes: gvh:HMPREF9231_1345, gvg:HMPREF0421_20063, gvg:HMPREF0421_20065, gvg:HMPREF0421_20064, gvh:HMPREF9231_1142, gvg:HMPREF0421_21138, gvh:HMPREF9231_0633, gvg:HMPREF0421_20832, gvg:HMPREF0421_20590, gvg:HMPREF0421_20153, gvh:HMPREF9231_0875, gvh:HMPREF9231_1070, gvg:HMPREF0421_21318, gvh:HMPREF9231_0829, gvg:HMPREF0421_20537, mul:MUL_1626, gvh:HMPREF9231_0202, gvh:HMPREF9231_0965, gvg:HMPREF0421_20584, gvg:HMPREF0421_20283, gvg:HMPREF0421_21093, gvg:HMPREF0421_20511, gvh:HMPREF9231_0740